Lipid Metabolism in an organism or community that the file does not name
Subsystem of SRR9221955.asm1 (Gibbons-Lab/2021_microbiome_course_data), a genome-scale metabolic model of an organism or community that the file does not name. It holds 7 reactions and 5 genes.
The model file names no subsystems; reactions are grouped by the subsystem or pathway that their identifiers have in BiGG, VMH, KEGG or MetaCyc, so a group may be only a fragment of its pathway.

- ATP + (R)-Glycerate -> 3-Phospho-D-glycerate + ADP + H+ in the cytosol. Glycerate kinase, encoded by k79_110_94.
- Sn-Glycero-3-phosphocholine + H2O -> Choline + Glycerol 3-phosphate + H+ in the extracellular space. Glycerophosphodiester phosphodiesterase (Glycerophosphocholine), encoded by k79_104_21 or k79_88_17.
- Glycerophosphoglycerol + H2O -> Glycerol 3-phosphate + Glycerol + H+ in the extracellular space. Glycerophosphodiester phosphodiesterase (Glycerophosphoethanolamine), encoded by k79_104_21 or k79_88_17.
- Glycerophosphoserine + H2O -> Glycerol 3-phosphate + H+ + L-Serine in the extracellular space. Glycerophosphodiester phosphodiesterase (Glycerophosphoserine), encoded by k79_104_21 or k79_88_17.
- Glycerophosphoglycerol [extracellular space] + H2O [cytosol] -> Glycerol 3-phosphate [cytosol] + Glycerol [cytosol] + H+ [cytosol]. Glycerophosphodiester phosphodiesterase (Glycerophosphoglycerol), encoded by k79_104_21 or k79_88_17.
- ATP + Glycerol -> ADP + Glycerol 3-phosphate + H+ in the cytosol. Glycerol kinase (reversible), encoded by k79_30_42.
- H2O + NAD+ <-> AMP + NMN + 2 H+ in the cytosol. NAD diphosphatase, peroxisomal, encoded by k79_109_107.